De Novo Triacylglycerol Biosynthesis TG(i-21:0/a-17:0/i-17:0) (SMP0111417, PW112460)

Organism: Bos taurus
Category: Metabolic

Description
A triglyceride (TG, triacylglycerol, TAG, or triacylglyceride) is an ester derived from glycerol and three fatty acids. Triglycerides are the main constituents of body fat in humans and other animals, as well as vegetable fat. They are also present in the blood to enable the bidirectional transference of adipose fat and blood glucose from the liver, and are a major component of human skin oils (Wikipedia). De novo biosynthesis of triglycerides is also known as the phosphatidic acid pathway, and it is mainly associated with the liver and adipose tissue. All membrane-localized enzymes are coloured dark green in the image. First, dihydroxyacetone phosphate (or glycerone phosphate) from glycolysis is used by the cytosolic enzyme glycerol-3-phosphate dehydrogenase [NAD(+)] to synthesize sn-glycerol 3-phosphate. Second, the mitochondrial outer membrane enzyme glycerol-3-phosphate acyltransferase esterifies an acyl-group to the sn-1 position of sn-glycerol 3-phosphate to form 1-acyl-sn-glycerol 3-phosphate (lysophosphatidic acid or LPA). The next three steps are localized to the endoplasmic reticulum membrane. The enzyme 1-acyl-sn-glycerol-3-phosphate acyltransferase converts LPA into phosphatidic acid (1,2-diacyl-sn-glycerol 3-phosphate) by esterifying an acyl-group to the sn-2 position of the glycerol backbone. Next, magnesium-dependent phosphatidate phosphatase catalyzes the conversion of phosphatidic acid into diacylglycerol. Last, the enzyme diacylglycerol O-acyltransferase synthesizes triacylglycerol from diacylglycerol and a fatty acyl-CoA.

Proteins
Glycerol-3-phosphate dehydrogenase [NAD(+)], cytoplasmic (GPD1, Q5EA88); Dihydroxyacetone phosphate acyltransferase (GNPAT, A4IF87); Lipin 1 (LPIN1, E1BPE8); Diacylglycerol O-acyltransferase 1 (DGAT1, Q8MK44); 1-acyl-sn-glycerol-3-phosphate acyltransferase alpha (AGPAT1, Q95JH2)

Metabolites
Anteisoheptadecanoyl-CoA; Coenzyme A; DG(i-21:0/a-17:0/0:0); Dihydroxyacetone phosphate; Glycerol 3-phosphate; Hydrogen Ion; Isoheneicosanoyl-CoA; Isoheptadecanoyl-CoA; LPA(i-21:0/0:0); NAD; NADH; PA(i-21:0/a-17:0); Phosphate; TG(i-21:0/a-17:0/i-17:0); Water

Reactions
1. NADH + Dihydroxyacetone phosphate + Hydrogen Ion => NAD + Glycerol 3-phosphate; catalyst: Glycerol-3-phosphate dehydrogenase [NAD(+)], cytoplasmic (GPD1)
2. Isoheneicosanoyl-CoA + Glycerol 3-phosphate => Coenzyme A + LPA(i-21:0/0:0); catalyst: Dihydroxyacetone phosphate acyltransferase (GNPAT)
3. Transport: LPA(i-21:0/0:0) [Mitochondrial Outer Membrane] => LPA(i-21:0/0:0) [Endoplasmic Reticulum Membrane]
4. Anteisoheptadecanoyl-CoA + LPA(i-21:0/0:0) => Coenzyme A + PA(i-21:0/a-17:0); catalyst: 1-acyl-sn-glycerol-3-phosphate acyltransferase alpha (AGPAT1)
5. Water + PA(i-21:0/a-17:0) => DG(i-21:0/a-17:0/0:0) + Phosphate; catalyst: Lipin 1 (LPIN1)
6. DG(i-21:0/a-17:0/0:0) + Isoheptadecanoyl-CoA => Coenzyme A + TG(i-21:0/a-17:0/i-17:0); catalyst: Diacylglycerol O-acyltransferase 1 (DGAT1)

Linked pathways
Glycolysis via Dihydroxyacetone phosphate